One subsystem of 651822.3 (emmamglass/ProbioticsAndWomensHealth), a genome-scale metabolic model of Fretibacterium fastidiosum: 4 reactions and 4 genes.
The model file names no subsystems; reactions are grouped by the subsystem or pathway that their identifiers have in BiGG, VMH, KEGG or MetaCyc, so a group may be only a fragment of its pathway.
Gene identifiers with a prefix, such as lrs:PX52LOC_00995, appear to be sequence matches in KEGG and can belong to other species.

reaction | equation | compartment | EC | gene rule | PMID
2-Dehydro-3-Deoxy-D-Pentonate Glycolaldehyde-Lyase (Pyruvate-Forming) | 2-Dehydro-3-deoxy-D-xylonate ⇌ Glycolaldehyde + Pyruvate | cytosol | 4.1.2.28 | lrs:PX52LOC_00995 | -
2,3-cis-polyol(DPN) dehydrogenase (C3-5) | Xylitol + NAD ⇌ NADH + H+ + D-Lyxulose | cytosol | 1.1.1.9 | dov:DSCO28_04790 | -
Xylulokinase | D-Lyxulose + ATP ⇌ ADP + H+ + D-Xylulose5-phosphate | cytosol | 2.7.1.17 | sbr:SY1_15050 | -
GALU | UTP + Glucose-1-phosphate ⇌ PPi + UDP-glucose | cytosol | 2.7.7.9 | aco:Amico_0740 | -

Subsystem: Pentose and glucuronate interconversions